Pathway: Protein export - Endosymbiont of Sipalinus gigas
KEGG pathway eof03060
Organism: Endosymbiont of Sipalinus gigas (Prokaryotes > Bacteria > other Gammaproteobacteria > Nardonella)
Derived from the reference map by orthology, which does not show that the pathway is active here.
Only part of this genome's gene assignments is listed here.
Class: Genetic Information Processing > Folding, sorting and degradation

## Genes
secA (NARSGI1_00240): preprotein translocase subunit SecA [K03070; EC 7.4.2.8]
secY (NARSGI1_00940): preprotein translocase subunit SecY [K03076]
lepB (NARSGI1_00500): signal peptidase I [K03100; EC 3.4.21.89]
lspA (NARSGI1_02140): signal peptidase II [K03101; EC 3.4.23.36]
